Cell wall biosynthesis in Escherichia coli KTE115
Subsystem of AGORA2 Escherichia coli KTE115, a genome-scale metabolic model of Escherichia coli KTE115, version 2.01. It holds 39 reactions and 39 genes.

- CMP + 2 H+ + Plasmenylethanolamine <=> 1-Alkenyl-2-acylglycerol + CDP-ethanolamine(1-) in the cytosol. R07384, encoded by A1Y1_RS00565 or WP_000964122.1. MetaNetX MNXR17268.
- Ethanolamine => Acetaldehyde + Ammonium in the cytosol. Ethanolamine ammonia-lyase (EC 4.3.1.7), encoded by (WP_000769961.1 or A1Y1_RS10965) or (A1Y1_RS10970 or WP_000372321.1) or (WP_000423742.1 or A1Y1_RS17830). Rhea 15316; KEGG R00749; MetaNetX MNXR97968.
- Ethanolamine + phosphate => (2-Aminoethyl)phosphonate + Hydrogen peroxide in the cytosol. Ethanolamine phosphorylase (EC 4.99.1.-), encoded by A1Y1_RS06375. MetaNetX MNXR15609.
- Acetyl-CoA + D-Glucosamine 1-phosphate => N-Acetyl-D-glucosamine 1-phosphate + CoA + H+ in the cytosol. glucosamine-1-phosphate N-acetyltransferase (EC 2.3.1.157), encoded by 1182707.3.4062_5_4.peg. MetaNetX MNXR2417.
- ATP + Ammonium + Undecaprenyl-diphospho-N-acetylmuramoyl-(N-acetylglucosamine)-L-alanyl-D-glutamyl-L-lysyl-D-alanyl-D-alanine => ADP + H+ + phosphate + Undecaprenyl-diphospho-N-acetylmuramoyl-(N-acetylglucosamine)-L-alanyl-D-glutaminyl-L-lysyl-D-alanyl-D-alanine in the cytosol. glutamine synthetase (uaaAgld) (EC 6.3.1.2), encoded by A1Y1_RS03710. MetaNetX MNXR83019.
- 3-hydroxyadipyl-CoA + NAD+ => 2 H+ + NADH + 3-Oxoadipyl-CoA in the cytosol. 3-hydroxybutyryl-CoA dehydrogenase (EC 1.1.1.157), no gene assigned.
- Glycerol 3-phosphate + fa6coa,Iso-C16:0 CoA Isohexadecanoyl-CoA <=> 1-hexadecanoyl-sn-glycerol 3-phosphate + CoA in the cytosol. Hexadecanoyl(palmitoyl)-glycerol-3-phosphate O-acyltransferase, encoded by (WP_001272796.1 or A1Y1_RS02705) or (A1Y1_RS07760 and A1Y1_RS18035). MetaNetX MNXR80496.
- D-Glucosamine 1-phosphate <=> D-Glucosamine 6-phosphate in the cytosol. phosphoglucosamine mutase (EC 5.4.2.10), encoded by 1182707.3.3479_3.peg. MetaNetX MNXR4183.
- Glycerol 3-phosphate + Stearoyl-CoA (n-C18:0CoA) => 1-octadecanoyl-sn-glycerol 3-phosphate + CoA in the cytosol. Stearoyl-glycerol-3-phosphate O-acyltransferase, encoded by (A1Y1_RS02705 or WP_001272796.1) or (A1Y1_RS07760 and A1Y1_RS18035). MetaNetX MNXR92341.
- Glycerol 3-phosphate + Tetradecanoyl-CoA (n-C14:0CoA) <=> 1-tetradecanoyl-sn-glycerol 3-phosphate + CoA in the cytosol. Tetradecanoyl-CoA(myristoyl)-glycerol-3-phosphate O-acyltransferase, encoded by (WP_001272796.1 or A1Y1_RS02705) or (A1Y1_RS18035 and A1Y1_RS07760). MetaNetX MNXR28660.
- dTDP-4-dehydro-6-deoxy-alpha-D-glucose(2-) + L-glutamate => 2-Oxoglutarate + dTDP-4-amino-4,6-dideoxy-D-galactose in the cytosol. dTDP-4-amino-4,6-dideoxy-D-glucose transaminase (EC 2.6.1.59), encoded by A1Y1_RS04115. MetaNetX MNXR76035.
- Acetyl-CoA + dTDP-4-amino-4,6-dideoxy-D-galactose => CoA + dTDP-4-acetamido-4,6-dideoxy-D-galactose + H+ in the cytosol. dTDP-4-amino-4,6-dideoxy-D-glucose acetyltransferase (EC 2.3.1.210), encoded by A1Y1_RS04120. MetaNetX MNXR94268.
- dTDP-4-dehydro-6-deoxy-alpha-D-glucose(2-) => dTDP-4-dehydro-6-deoxy-L-mannose(2-) in the cytosol. DTDP-4-Dehydrorhamnose 3, 5-Epimerase (EC 5.1.3.13), encoded by A1Y1_RS12925 or WP_001028394.1. MetaNetX MNXR74752.
- Myristoyllipoteichoic acid (n=24), linked, unsubstituted + 24 UDP-N-acetyl-alpha-D-glucosamine(2-) <=> 24 H+ + Myristoyllipoteichoic acid (n=24), linked, N-acetyl-D-glucosamine + 24 UDP in the cytosol. myristoyl-lipoteichoic acid synthesis (n=24), linked, N-acetylglucosamine substituted (EC 2.7.8.-), encoded by A1Y1_RS04150. MetaNetX MNXR67455.
- Palmitoyllipoteichoic acid (n=24), linked, unsubstituted + 24 UDP-N-acetyl-alpha-D-glucosamine(2-) <=> 24 H+ + Palmitoyllipoteichoic acid (n=24), linked, N-acetyl-D-glucosamine + 24 UDP in the cytosol. palmitoyl-lipoteichoic acid synthesis (n=24), linked, N-acetylglucosamine substituted (EC 2.7.8.-), encoded by A1Y1_RS04150. MetaNetX MNXR67454.
- Stearoyllipoteichoic acid (n=24), linked, unsubstituted + 24 UDP-N-acetyl-alpha-D-glucosamine(2-) <=> 24 H+ + Stearoyllipoteichoic acid (n=24), linked, N-acetyl-D-glucosamine + 24 UDP in the cytosol. stearoyl-lipoteichoic acid synthesis (n=24), linked, N-acetylglucosamine substituted (EC 2.7.8.-), encoded by A1Y1_RS04150. MetaNetX MNXR67456.
- Anteisopentadecanoyllipoteichoic acid (n=24), linked, unsubstituted + 24 UDP-N-acetyl-alpha-D-glucosamine(2-) <=> Anteisopentadecanoyllipoteichoic acid (n=24), linked, N-acetyl-D-glucosamine + 24 H+ + 24 UDP in the cytosol. anteisopentadecanoyl-lipoteichoic acid synthesis (n=24), linked, N-acetylglucosamine substituted (EC 2.7.8.-), encoded by A1Y1_RS04150. MetaNetX MNXR67461.
- Anteisoheptadecanoyllipoteichoic acid (n=24), linked, unsubstituted + 24 UDP-N-acetyl-alpha-D-glucosamine(2-) <=> Anteisoheptadecanoyllipoteichoic acid (n=24), linked, N-acetyl-D-glucosamine + 24 H+ + 24 UDP in the cytosol. anteisoheptadecanoyl-lipoteichoic acid synthesis (n=24), linked, N-acetylglucosamine substituted (EC 2.7.8.-), encoded by A1Y1_RS04150. MetaNetX MNXR67458.
- Isotetradecanoyllipoteichoic acid (n=24), linked, unsubstituted + 24 UDP-N-acetyl-alpha-D-glucosamine(2-) <=> 24 H+ + Isotetradecanoyllipoteichoic acid (n=24), linked, N-acetyl-D-glucosamine + 24 UDP in the cytosol. isotetradecanoyl-lipoteichoic acid synthesis (n=24), linked, N-acetylglucosamine substituted (EC 2.7.8.-), encoded by A1Y1_RS04150. MetaNetX MNXR67459.
- Isopentadecanoyllipoteichoic acid (n=24), linked, unsubstituted + 24 UDP-N-acetyl-alpha-D-glucosamine(2-) <=> 24 H+ + Isopentadecanoyllipoteichoic acid (n=24), linked, N-acetyl-D-glucosamine + 24 UDP in the cytosol. isopentadecanoyl-lipoteichoic acid synthesis (n=24), linked, N-acetylglucosamine substituted (EC 2.7.8.-), encoded by A1Y1_RS04150. MetaNetX MNXR67460.
- Isohexadecanoyllipoteichoic acid (n=24), linked, unsubstituted + 24 UDP-N-acetyl-alpha-D-glucosamine(2-) <=> 24 H+ + Isohexadecanoyllipoteichoic acid (n=24), linked, N-acetyl-D-glucosamine + 24 UDP in the cytosol. isohexadecanoyl-lipoteichoic acid synthesis (n=24), linked, N-acetylglucosamine substituted (EC 2.7.8.-), encoded by A1Y1_RS04150. MetaNetX MNXR67462.
- Isoheptadecanoyllipoteichoic acid (n=24), linked, unsubstituted + 24 UDP-N-acetyl-alpha-D-glucosamine(2-) <=> 24 H+ + Isoheptadecanoyllipoteichoic acid (n=24), linked, N-acetyl-D-glucosamine + 24 UDP in the cytosol. isoheptadecanoyl-lipoteichoic acid synthesis (n=24), linked, N-acetylglucosamine substituted (EC 2.7.8.-), encoded by A1Y1_RS04150. MetaNetX MNXR67457.
- H+ + NADPH + UDP-N-acetyl-3-O-(1-carboxyvinyl)-D-glucosamine => NADP+ + UDP-N-acetylmuramate in the cytosol. UDP-N-acetylenolpyruvoylglucosamine reductase (EC 1.1.1.158), encoded by WP_001550403.1 or A1Y1_RS03070. MetaNetX MNXR55988.
- L-alanine + ATP + UDP-N-acetylmuramate => ADP + H+ + phosphate + UDP-N-acetylmuramoyl-L-alanine in the cytosol. UDP-N-acetylmuramoyl-L-alanine synthetase (EC 6.3.2.8), encoded by A1Y1_RS00545 or (WP_001550863.1 or WP_000919226.1). MetaNetX MNXR55986.
- ATP + D-Glutamate + UDP-N-acetylmuramoyl-L-alanine => ADP + H+ + phosphate + UDP-N-acetylmuramoyl-L-alanyl-D-glutamate in the cytosol. UDP-N-acetylmuramoyl-L-alanyl-D-glutamate synthetase (EC 6.3.2.9), encoded by A1Y1_RS00560. MetaNetX MNXR5205.
- ATP + L-lysine + UDP-N-acetylmuramoyl-L-alanyl-D-glutamate <=> ADP + H+ + phosphate + UDP-N-acetylmuramoyl-L-alanyl-alpha-D-glutamyl-L-lysine in the cytosol. UDP-N-acetylmuramoyl-L-alanyl-D-glutamate:L-lysine ligase, encoded by WP_001596129.1 or A1Y1_RS08905.
- meso-2,6-Diaminoheptanedioate + ATP + UDP-N-acetylmuramoyl-L-alanyl-D-glutamate => ADP + H+ + phosphate + UDP-N-acetylmuramoyl-L-alanyl-D-gamma-glutamyl-meso-2,6-diaminopimelate in the cytosol. UDP-N-acetylmuramoyl-L-alanyl-D-glutamyl-meso-2,6-diaminopimelate synthetase (EC 6.3.2.13), encoded by A1Y1_RS00575. MetaNetX MNXR5186.
- D-Alanyl-D-alanine + ATP + UDP-N-acetylmuramoyl-L-alanyl-D-gamma-glutamyl-meso-2,6-diaminopimelate => ADP + H+ + phosphate + UDP-N-acetylmuramoyl-L-alanyl-D-glutamyl-meso-2,6-diaminopimeloyl-D-alanyl-D-alanine in the cytosol. UDP-N-acetylmuramoyl-L-alanyl-D-glutamyl-meso-2,6-diaminopimeloyl-D-alanyl-D-alanine synthetase (EC 6.3.2.15), no gene assigned. MetaNetX MNXR5251.
- Undecaprenyl phosphate + UDP-N-acetylmuramoyl-L-alanyl-D-glutamyl-meso-2,6-diaminopimeloyl-D-alanyl-D-alanine => Undecaprenyl-diphospho-N-acetylmuramoyl-L-alanyl-D-glutamyl-meso-2,6-diaminopimeloyl-D-alanyl-D-alanine + UMP in the cytosol. phospho-N-acetylmuramoyl-pentapeptide-transferase (meso-2,6-diaminopimelate) (EC 2.7.8.13), encoded by WP_000964122.1 or A1Y1_RS00565. MetaNetX MNXR4101.
- UDP-N-acetyl-alpha-D-glucosamine(2-) + Undecaprenyl-diphospho-N-acetylmuramoyl-L-alanyl-D-glutamyl-meso-2,6-diaminopimeloyl-D-alanyl-D-alanine => H+ + Undecaprenyl-diphospho-N-acetylmuramoyl-(N-acetylglucosamine)-L-ala-D-glu-meso-2,6-diaminopimeloyl-D-ala-D-ala + UDP in the cytosol. UDP-N-acetylglucosamine-N-acetylmuramyl-(pentapeptide)pyrophosphoryl-undecaprenol N-acetylglucosamine transferase (EC 2.4.1.227), encoded by A1Y1_RS00550 or WP_001550603.1. MetaNetX MNXR55985.
- ATP + Ammonium + Undecaprenyl-diphospho-N-acetylmuramoyl-(N-acetylglucosamine)-L-ala-D-glu-meso-2,6-diaminopimeloyl-D-ala-D-ala => ADP + H+ + phosphate + Undecaprenyl-diphospho-N-acetylmuramoyl-(N-acetylglucosamine)-L-alanyl-D-glutaminyl-meso-2,6-diaminopimeloyl-D-alanyl-D-alanine in the cytosol. glutamine synthetase (uaagmda) (EC 6.3.1.2), encoded by A1Y1_RS03710. MetaNetX MNXR83021.
- Peptidoglycan polymer (n-1 subunits) + H+ + Undecaprenyl-diphospho-N-acetylmuramoyl-(N-acetylglucosamine)-L-ala-D-glu-meso-2,6-diaminopimeloyl-D-ala-D-ala => Peptidoglycan polymer (n subunits) + CO2 + Undecaprenyl diphosphate in the cytosol. Peptidoglycan subunit synthesis, encoded by A1Y1_RS06270 or A1Y1_RS00270. MetaNetX MNXR67415.
- H2O + Undecaprenyl diphosphate => H+ + phosphate + Undecaprenyl phosphate in the cytosol. undecaprenyl-diphosphatase (EC 3.6.1.27), encoded by WP_001551672.1 or A1Y1_RS07770 or WP_000892317.1. MetaNetX MNXR55989.
- UDP-N-acetyl-alpha-D-glucosamine(2-) + Undecaprenyl phosphate => UMP + Undecaprenyl diphospho N-acetyl-glucosamine in the cytosol. UDP-N-acetylglucosamine:undecaprenylphosphate N-acetylglucosamine -1-phosphate transferase (EC 2.7.8.33), encoded by A1Y1_RS04150. MetaNetX MNXR81467.
- UDP-N-acetylmuramoyl-L-alanyl-gamma-D-glutamyl-L-lysyl-D-alanyl-D-alanine + Undecaprenyl phosphate => Undecaprenyl-diphospho-N-acetylmuramoyl-L-alanyl-gamma-D-glutamyl-L-lysyl-D-alanyl-D-alanine + UMP in the cytosol. phospho-N-acetylmuramoyl-pentapeptide-transferase (gamma-glutamate) (EC 2.7.8.13), encoded by A1Y1_RS00565 or WP_000964122.1. MetaNetX MNXR55822.
- Undecaprenyl-diphospho-N-acetylmuramoyl-L-alanyl-gamma-D-glutamyl-L-lysyl-D-alanyl-D-alanine + UDP-N-acetyl-alpha-D-glucosamine(2-) => H+ + Undecaprenyl-diphospho-N-acetylmuramoyl-(N-acetylglucosamine)-L-alanyl-gamma-D-glutamyl-L-lysyl-D-alanyl-D-alanine + UDP in the cytosol. UDP-N-acetylglucosamine-N-acetylmuramyl-(pentapeptide)pyrophosphoryl-undecaprenol N-acetylglucosamine transferase (EC 2.4.1.227), encoded by A1Y1_RS00550 or WP_001550603.1. MetaNetX MNXR55984.
- ATP + Ammonium + Undecaprenyl-diphospho-N-acetylmuramoyl-(N-acetylglucosamine)-L-alanyl-gamma-D-glutamyl-L-lysyl-D-alanyl-D-alanine => ADP + H+ + phosphate + Undecaprenyl-diphospho-N-acetylmuramoyl-(N-acetylglucosamine)-L-alanyl-D-isoglutaminyl-L-lysyl-D-alanyl-D-alanine in the cytosol. glutamine synthetase (uaaGgla) (EC 6.3.1.2), encoded by A1Y1_RS03710. MetaNetX MNXR83020.
- Farnesyl diphosphate + 8 Isopentenyl diphosphate => 8 Diphosphate + Undecaprenyl diphosphate in the cytosol. Undecaprenyl diphosphate synthase (EC 2.5.1.31), encoded by A1Y1_RS00155. MetaNetX MNXR55990.
- 2-Octaprenyl-6-methoxy-1,4-benzoquinone + S-Adenosyl-L-methionine => 2-Octaprenyl-3-methyl-6-methoxy-1,4-benzoquinone + S-Adenosyl-L-homocysteine + H+ in the cytosol. URFGTT (EC 2.1.1.-), encoded by 1182707.3.4160_13.peg. MetaNetX MNXR56039.

Genes: A1Y1_RS04150, WP_001596129.1, A1Y1_RS08905, A1Y1_RS00565, WP_000964122.1, WP_000769961.1, A1Y1_RS10965, A1Y1_RS10970, WP_000372321.1, WP_000423742.1, A1Y1_RS17830, A1Y1_RS06375, 1182707.3.4062_5_4.peg, A1Y1_RS03710, WP_001272796.1, A1Y1_RS02705, A1Y1_RS07760, A1Y1_RS18035, A1Y1_RS06270, A1Y1_RS00270, 1182707.3.3479_3.peg, A1Y1_RS04120, A1Y1_RS04115, A1Y1_RS12925, WP_001028394.1, A1Y1_RS00575, A1Y1_RS00550, WP_001550603.1, A1Y1_RS00560, A1Y1_RS00545, WP_001550863.1, WP_000919226.1, WP_001550403.1, A1Y1_RS03070, WP_001551672.1, A1Y1_RS07770, WP_000892317.1, A1Y1_RS00155, 1182707.3.4160_13.peg